# De Novo Triacylglycerol Biosynthesis TG(20:0/i-14:0/i-19:0) (SMP0102075, PW103115)

Organism: Mus musculus
Category: Metabolite Pathway / Metabolic
Propagated by homology from SMP0034152

## Description
A triglyceride (TG, triacylglycerol, TAG, or triacylglyceride) is an ester derived from glycerol and three fatty acids. Triglycerides are the main constituents of body fat in humans and other animals, as well as vegetable fat. They are also present in the blood to enable the bidirectional transference of adipose fat and blood glucose from the liver, and are a major component of human skin oils (Wikipedia). De novo biosynthesis of triglycerides is also known as the phosphatidic acid pathway, and it is mainly associated with the liver and adipose tissue. All membrane-localized enzymes are coloured dark green in the image. First, dihydroxyacetone phosphate (or glycerone phosphate) from glycolysis is used by the cytosolic enzyme glycerol-3-phosphate dehydrogenase [NAD(+)] to synthesize sn-glycerol 3-phosphate. Second, the mitochondrial outer membrane enzyme glycerol-3-phosphate acyltransferase esterifies an acyl-group to the sn-1 position of sn-glycerol 3-phosphate to form 1-acyl-sn-glycerol 3-phosphate (lysophosphatidic acid or LPA). The next three steps are localized to the endoplasmic reticulum membrane. The enzyme 1-acyl-sn-glycerol-3-phosphate acyltransferase converts LPA into phosphatidic acid (1,2-diacyl-sn-glycerol 3-phosphate) by esterifying an acyl-group to the sn-2 position of the glycerol backbone. Next, magnesium-dependent phosphatidate phosphatase catalyzes the conversion of phosphatidic acid into diacylglycerol. Last, the enzyme diacylglycerol O-acyltransferase synthesizes triacylglycerol from diacylglycerol and a fatty acyl-CoA.

## Reactions
1. NADH + Dihydroxyacetone phosphate + Hydrogen Ion => NAD + Glycerol 3-phosphate; catalysed by Glycerol-3-phosphate dehydrogenase [NAD(+)], cytoplasmic (Gpd1)
2. Eicosanoyl-CoA + Glycerol 3-phosphate => Coenzyme A + LPA(20:0/0:0); catalysed by Glycerol-3-phosphate acyltransferase 1, mitochondrial (Gpam)
3. Transport: LPA(20:0/0:0) [Mitochondrial Outer Membrane] => LPA(20:0/0:0) [Endoplasmic Reticulum Membrane]
4. LPA(20:0/0:0) + Isotetradecanoyl-CoA => Coenzyme A + PA(20:0/i-14:0); catalysed by 1-acyl-sn-glycerol-3-phosphate acyltransferase beta (Agpat2)
5. Water + PA(20:0/i-14:0) => DG(20:0/i-14:0/0:0) + Phosphate; catalysed by Phosphatidate phosphatase LPIN1 (Lpin1)
6. DG(20:0/i-14:0/0:0) + Isononadecanoyl-CoA => Coenzyme A + TG(20:0/i-14:0/i-19:0); catalysed by Diacylglycerol O-acyltransferase 1 (Dgat1)

## Linked pathways
Glycolysis via Dihydroxyacetone phosphate

## Proteins
Diacylglycerol O-acyltransferase 1 (Dgat1, Q9Z2A7); Glycerol-3-phosphate acyltransferase 1, mitochondrial (Gpam, Q61586); Phosphatidate phosphatase LPIN1 (Lpin1, Q91ZP3); 1-acyl-sn-glycerol-3-phosphate acyltransferase beta (Agpat2, Q8K3K7); Glycerol-3-phosphate dehydrogenase [NAD(+)], cytoplasmic (Gpd1, P13707)

## Metabolites
Coenzyme A; DG(20:0/i-14:0/0:0); Dihydroxyacetone phosphate; Eicosanoyl-CoA; Glycerol 3-phosphate; Hydrogen Ion; Isononadecanoyl-CoA; Isotetradecanoyl-CoA; LPA(20:0/0:0); NAD; NADH; PA(20:0/i-14:0); Phosphate; TG(20:0/i-14:0/i-19:0); Water

## References
PMID 8944226, PMID 3027100, PMID 3755721, PMID 3015943, PMID 11792863, PMID 11138012, PMID 16141072